S1_minglc_871_04-11-2021 (andreas-wagner-uzh/community-assembly-2022): Exchange and demand reactions
Organism: an organism or community that the file does not name
315 reactions.

Boundary reactions, extracellular space, leaves the system: g3ps; Glucuronate; kdo2-lipid iva; D-Lactate; progly; 3'-CMP; octanoate; Succinate; Pyruvate; Acetaldehyde; malttr; hacolipa; acolipa; glyc3p; ttdca; din; udpacgal; gtp; for; chol; 3amp; glcr; no; 3gmp; gal; idon-L; fald; 3ump; tyr-L; trp-L; D-Malate; acmum; tyrp; tre; adn; cit; csn; fuc-L; arab-L; pppn; ins; udpgal; g3pi; galctn-L; dca; tma; butso3; so2; ddca; cgly; LalaDgluMdapDala; manglyc; adocbl; malthx; ala-L; gly; gthrd; fecrm; xyl-D; fe3; maltpt; no3; so3; cys-D; melib; lipa_cold; skm; feenter; asn-L; cytd; xylu-L; fe3dhbzs; feoxam; udpg; oxam; ptrc; thm; dgmp; ac; peamn; duri; cpgn; 4hba; acac; cys-L; uacgam; gmp; glyc; 3hcinnm; gam6p; his-L; eca4colipa; h2o2; etoh; gua; ade; ump; 23cump; sulfac; rib-D; acgam; 12ppd-R; nac; xmp; 12ppd-S; cbl1; 3hpppn; colipa; 4-hydroxy-5-methyl-3(2H)-furanone; gam; cpgn-un; metsox-S-L; dump; ser-D; cu; 2,5-Diaminopentanoate; tmao; thrp; halipa; fruur; gln-L; glyb; no2; 23cgmp; pro-L; acnam; hdca; n2o; lys-L; akg; hxan; frulys; ile-L; uri; mso3; pacald; lipa; lac-L; man6p; 23dappa; 26dap-M; glyald; taur; 23ccmp; enlipa; pnto-R; dimp; fe3hox; dtmp; glyc2p.

Boundary reactions, extracellular space, leaves the system: gdp; psclys; 2ddglcn; dms; nmn; ppt; mnl; Sorbitol; 5dglcn; alltn; acser; 34dhpac; hxa; tym; tartr-L; inost; g3pg; 14glucan; alaala; but; cmp; ppa; enter; ser-L; f6p; galct-D; anhgm; xtsn; etha; aacald; asp-L; ura; dAMP; fe3dcit; 4abut; metsox-R-L; rmn; 15dap; xan; dopa; glyclt; 23camp; fru; ocdcea; ocdca; galur; pser-L; dcyt; thr-L; hdcea; malt; fe3hox-un; tcynt; gal1p; hom-L; met-D; indole; r5p; g1p; dha; thym; g3pc; sucr; ttdcea; dgsn; lyx-L; acgam1p; orot; galctn-D; cyan; met-L; ppal; cynt; thymd; dad-2; isetac; Fumarate; tsul; leu-L; ethso3; h2s; LalaDgluMdap; gal-bD; ascb-L; pheme; imp; val-L; gsn; ala-B; glu-L; arg-L; dmso; all-D; amp; minohp; urea; acmana; arbtn; arbtn; g3pe; h2; dcmp; fecrm-un; Glycerate; 5'-deoxyribose; acgal; feoxam-un; galt; maltttr; lcts; agm; ala-D; glcn; mmet; spmd; glcur1p; udpglcur; g6p; acgal1p; phe-L; man; mal-L; 4hoxpacd; 3-Hydroxypropanoate; C01013; 5-Methylthio-D-ribose; C03089; L-alanine-D-glutamate; L-alanine-L-glutamate; Arbutin; C06186; Aerobactin; Biotin; C00120; N,N'-diacetylchitobiose; C01674; Core oligosaccharide lipid A diphosphate; fe3hox-un; feoxam-un; L-Galactonate; C15930; Lipoate; C00725; Methanol; C00132; metsox_S__L_e; L-Methionine Sulfoxide; Pyridoxamine; C00534; Pyridoxal; C00250; Pyridoxine; C00314; Quinate; C00296; D-tartrate; C02107.

Boundary reactions, extracellular space, both ways: mg2; o2; cu2; so4; glc-D; pi; h2o; ca2; co2; mobd; Chloride; fe2; mn2; ni2; zn2; cobalt2; k; h; nh4; Chloride; C00698.

Boundary reactions, cytosol, leaves the system: aacald; amob.